One subsystem of . (ModelSEED/MicrobiomeNotebooks), a genome-scale metabolic model of Mitsuokella multacida DSM 20544: 5 reactions and 9 genes.
The model file names no subsystems; reactions are grouped by the subsystem or pathway that their identifiers have in BiGG, VMH, KEGG or MetaCyc, so a group may be only a fragment of its pathway.

reaction | equation | compartment | EC | gene rule | PMID
dTDPglucose 4,6-hydro-lyase | dTDPglucose -> H2O + dTDP-4-oxo-6-deoxy-D-glucose | cytosol | 4.2.1.46 | JACGKO_04405 | -
myo-Inositol:NAD+ 2-oxidoreductase | NAD + L-Inositol <-> NADH + H+ + 2-Inosose | cytosol | 1.1.1.18 | JACGKO_01385 or JACGKO_02485 or JACGKO_10470 or JACGKO_10495 or JACGKO_01385 or JACGKO_01400 or JACGKO_01400 or JACGKO_02480 | -
ATP:D-glucose 6-phosphotransferase | ATP + D-Glucose <-> ADP + H+ + D-glucose-6-phosphate | cytosol | 2.7.1.1, 2.7.1.2 | JACGKO_01530 | -
1D-myo-inositol-3-phosphate lyase (isomerizing) | D-glucose-6-phosphate -> Inositol 3-phosphate | cytosol | 5.5.1.4 | - | -
dTDP-6-deoxy-L-mannose:NADP+ 4-oxidoreductase | NADP + dTDP-rhamnose <-> NADPH + H+ + dTDP-4-oxo-L-rhamnose | cytosol | 1.1.1.133 | JACGKO_02020 | -

Genes: JACGKO_04405, JACGKO_01385, JACGKO_02485, JACGKO_10470, JACGKO_10495, JACGKO_01400, JACGKO_02480, JACGKO_01530, JACGKO_02020

Subsystem: Streptomycin biosynthesis